Glycine, serine and threonine metabolism in Mycobacterium leprae (strain TN)
Subsystem of Path2Models BMID000000142004, a genome-scale metabolic model of Mycobacterium leprae (strain TN). It holds 25 reactions and 26 genes.
The model assigns no subsystems; reactions are grouped by the KEGG pathway of their KEGG reaction, so a group may be only a fragment of its pathway. Arrows are two-way because the pipeline did not curate directions.

1. L-serine hydro-lyase (adding homocysteine; L-cystathionine-forming), EC 4.2.1.22
   H2O + L-cystathionine dizwitterion <-> homocysteine zwitterion + L-serine  (intracellular)
   Genes: ML2396

2. Trimethylaminoacetate:L-homosysteine S-methyltransferase, EC 2.1.1.5
   homocysteine zwitterion + betaine <-> N,N-dimethylglycine zwitterion + L-methionine zwitterion  (intracellular)
   Genes: ML0961 or ML1307 or ML1478

3. O-phospho-L-serine phosphohydrolase, EC 3.1.3.2, 3.1.3.26, 3.1.3.3, 3.1.3.8
   H2O + O-phospho-L-serine <-> L-serine + phosphate  (intracellular)
   Genes: ML1727

4. 5,10-Methylenetetrahydrofolate:glycine hydroxymethyltransferase, EC 2.1.2.1
   (6R)-5,10-methylenetetrahydrofolate + H2O + glycine <-> L-serine + (6S)-5,6,7,8-tetrahydrofolate  (intracellular)
   Genes: ML1953 or ML0865

5. L-serine ammonia-lyase, EC 4.2.1.13, 4.3.1.15, 4.3.1.17, 4.3.1.19
   NH4(+) + pyruvate <-> L-serine  (intracellular)
   Genes: ML1755 or ML1209

6. CDP-diacylglycerol:L-serine 3-phosphatidyltransferase, EC 2.7.8.8
   H(+) + CMP + 3-sn-phosphatidyl-L-serine <-> a CDP-diacylglycerol + L-serine  (intracellular)
   Genes: ML0310

7. L-serine hydro-lyase [adding 1-C-(indol-3-yl)glycerol 3-phosphate; L-tryptophan and glyceraldehyde-3-phosphate-forming], EC 4.2.1.20
   H2O + D-glyceraldehyde 3-phosphate + L-tryptophan zwitterion <-> L-serine + (1S,2R)-1-C-(indol-3-yl)glycerol 3-phosphate(2-)  (intracellular)
   Genes: ML1272 or ML1273

8. L-serine hydro-lyase (adding hydrogen sulfide, L-cysteine-forming), EC 4.2.1.22, 4.4.1.1
   H2O + L-cysteine zwitterion <-> H(+) + L-serine + hydrogen sulfide  (intracellular)
   Genes: ML2396

9. L-Serine:glyoxylate aminotransferase, EC 2.6.1.45
   L-serine + glyoxylate <-> glycine + 3-hydroxypyruvate  (intracellular)
   Genes: ML1953

10. glycine:oxygen oxidoreductase (deaminating), EC 1.4.3.19, 1.4.3.3
   H2O + glycine + dioxygen <-> NH4(+) + hydrogen peroxide + glyoxylate  (intracellular)
   Genes: ML2011

11. Glycine:ferricytochrome-c oxidoreductase (deaminating), EC 1.4.2.1
   H2O + 2 ferricytochrome c + glycine <-> 2 H(+) + NH4(+) + 2 ferrocytochrome c + glyoxylate  (intracellular)
   Genes: ML2011

12. Glycine:2-oxoglutarate aminotransferase, EC 2.6.1.4, 2.6.1.44
   2-oxoglutarate + glycine <-> glyoxylate + L-glutamate  (intracellular)
   Genes: ML2011

13. 3-Phosphoserine:2-oxoglutarate aminotransferase, EC 2.6.1.52
   2-oxoglutarate + O-phospho-L-serine <-> 3-phospho-hydroxypyruvate + L-glutamate  (intracellular)
   Genes: ML2136

14. 3-Phospho-D-glycerate:NAD+ 2-oxidoreductase, EC 1.1.1.95
   H(+) + NADH(2-) + 3-phospho-hydroxypyruvate <-> 3-phospho-D-glycerate + NAD(+)  (intracellular)
   Genes: ML1692

15. 2-Phospho-D-glycerate 2,3-phosphomutase, EC 5.4.2.1, 5.4.2.4
   3-phospho-D-glycerate <-> 2-phospho-D-glycerate  (intracellular)
   Genes: ML0079 or ML1452 or ML1637 or ML2441

16. L-Homoserine:NAD+ oxidoreductase, EC 1.1.1.3
   H(+) + NADH(2-) + L-aspartate 4-semialdehyde <-> L-homoserine zwitterion + NAD(+)  (intracellular)
   Genes: ML1129

17. ATP:L-homoserine O-phosphotransferase, EC 2.7.1.39
   H(+) + O-phosphonato-L-homoserine(2-) + ADP <-> ATP + L-homoserine zwitterion  (intracellular)
   Genes: ML1131

18. L-homoserine:NADP+ oxidoreductase, EC 1.1.1.3
   H(+) + L-aspartate 4-semialdehyde + NADPH <-> L-homoserine zwitterion + NADP(+)  (intracellular)
   Genes: ML1129

19. L-Aspartate-4-semialdehyde:NADP+ oxidoreductase (phosphorylating), EC 1.2.1.11
   H(+) + 4-phosphonato-L-aspartic acid(2-) + NADPH <-> L-aspartate 4-semialdehyde + NADP(+) + phosphate  (intracellular)
   Genes: ML2322

20. dihydrolipoylprotein:NAD+ oxidoreductase, EC 1.8.1.4
   H(+) + NADH(2-) + lipoylprotein <-> dihydrolipoylprotein + NAD(+)  (intracellular)
   Genes: ML2387

21. S-aminomethyldihydrolipoylprotein:(6S)-tetrahydrofolate aminomethyltransferase (ammonia-forming), EC 2.1.2.10
   NH4(+) + dihydrolipoylprotein + (6R)-5,10-methylenetetrahydrofolate <-> (6S)-5,6,7,8-tetrahydrofolate + S(8)-aminomethyldihydrolipoylprotein  (intracellular)
   Genes: ML0865 or ML1953

22. glycine:lipoylprotein oxidoreductase (decarboxylating and acceptor-aminomethylating), EC 1.4.4.2
   CO(2) + S(8)-aminomethyldihydrolipoylprotein <-> glycine + lipoylprotein  (intracellular)
   Genes: ML2072

23. L-threonine ammonia-lyase (2-oxobutanoate-forming), EC 4.3.1.19
   NH4(+) + 2-oxobutanoate <-> L-threonine zwitterion  (intracellular)
   Genes: ML1209

24. O-phospho-L-homoserine phosphate-lyase (adding water;L-threonine-forming), EC 4.2.3.1, 4.2.99.2
   O-phosphonato-L-homoserine(2-) + H2O <-> L-threonine zwitterion + phosphate  (intracellular)
   Genes: ML1130

25. ATP:L-aspartate 4-phosphotransferase, EC 2.7.2.4
   ATP + L-aspartate(1-) <-> 4-phosphonato-L-aspartic acid(2-) + ADP  (intracellular)
   Genes: ML2323